Citrate cycle (TCA cycle) in Shewanella sediminis HAW-EB3
Subsystem of KBase model GCF_000018025.1, a genome-scale metabolic model of Shewanella sediminis HAW-EB3. It holds 12 reactions and 11 genes.
The model file names no subsystems; reactions are grouped by the subsystem or pathway that their identifiers have in BiGG, VMH, KEGG or MetaCyc, so a group may be only a fragment of its pathway.

reaction | equation | compartment | EC | gene rule | PMID
(S)-malate:NAD+ oxidoreductase | NAD + L-Malate <=> NADH + Oxaloacetate + H+ | cytosol | 1.1.1.299, 1.1.1.37 | SSED_RS04895 | -
acetyl-CoA:oxaloacetate C-acetyltransferase (thioester-hydrolysing) | H2O + Acetyl-CoA + Oxaloacetate => CoA + H+ + Citrate | cytosol | 2.3.3.1, 2.3.3.16, 2.3.3.3 | SSED_RS14735 | -
citrate hydro-lyase (cis-aconitate-forming) | Citrate <=> H2O + cis-Aconitate | cytosol | 4.2.1.3, 4.2.1.4 | SSED_RS02315 or SSED_RS02315 | -
isocitrate hydro-lyase (cis-aconitate-forming) | Isocitrate <=> H2O + cis-Aconitate | cytosol | 4.2.1.3 | SSED_RS02315 or SSED_RS02315 | -
Succinate:CoA ligase (ADP-forming) | ATP + CoA + Succinate <=> ADP + Phosphate + Succinyl-CoA | cytosol | 6.2.1.5 | SSED_RS14695 and SSED_RS14700 | -
succinyl-CoA:enzyme N6-(dihydrolipoyl)lysine S-succinyltransferase | Succinyl-CoA + Dihydrolipoamide <=> CoA + S-Succinyldihydrolipoamide | cytosol | 2.3.1.61 | SSED_RS14705 | -
3-Carboxy-1-hydroxypropyl-ThPP:lipoamde | Lipoamide + 3-Carboxy-1-hydroxypropyl-ThPP <=> TPP + S-Succinyldihydrolipoamide | cytosol | 1.2.4.2 | SSED_RS14710 | -
2-Oxoglutarate:Thiamin diphosphate 2-oxidoreductase(decarboxylating | 2-Oxoglutarate + TPP + H+ => CO2 + 3-Carboxy-1-hydroxypropyl-ThPP | cytosol | 1.2.4.2 | SSED_RS14710 | -
Isocitrate:NAD+ oxidoreductase (decarboxylating) | NAD + Isocitrate => NADH + CO2 + 2-Oxoglutarate | cytosol | 1.1.1.286, 1.1.1.41 | SSED_RS17350 | -
(S)-malate hydro-lyase (fumarate-forming) | L-Malate <=> H2O + Fumarate | cytosol | 4.2.1.2 | SSED_RS12355 or SSED_RS03610 | -
Isocitrate:NADP+ oxidoreductase (decarboxylating) | NADP + Isocitrate <=> NADPH + H+ + Oxalosuccinate | cytosol | 1.1.1.42 | SSED_RS09800 | -
oxalosuccinate carboxy-lyase (2-oxoglutarate-forming) | H+ + Oxalosuccinate => CO2 + 2-Oxoglutarate | cytosol | 1.1.1.42, 4.1.1.- | SSED_RS09800 | -